# Porphyrin metabolism - Haloplanus rubicundus CBA1113
KEGG pathway haj00860
Organism: Haloplanus rubicundus CBA1113 (Prokaryotes > Archaea > Methanobacteriota > Haloplanus)
The steps and any description are KEGG's general ones. This genome's genes are matched to them by orthology.
Class: Metabolism > Metabolism of cofactors and vitamins

Heme biosynthesis, plants and bacteria, glutamate => heme (module M00121, partly present)
(1) L-Glutamate => L-Glutamyl-tRNA(Glu). tRNA(Glu) + L-Glutamate + ATP <=> L-Glutamyl-tRNA(Glu) + Diphosphate + AMP (R05578, EC 6.1.1.17). Catalysed by glutamyl-tRNA synthetase: DU500_10110.
(2) L-Glutamyl-tRNA(Glu) => (S)-4-Amino-5-oxopentanoate. L-Glutamyl-tRNA(Glu) + NADPH + H+ <=> (S)-4-Amino-5-oxopentanoate + tRNA(Glu) + NADP+ (R04109, EC 1.2.1.70). Catalysed by glutamyl-tRNA reductase: DU500_00155.
(3) (S)-4-Amino-5-oxopentanoate => 5-Aminolevulinate. 5-Aminolevulinate <=> (S)-4-Amino-5-oxopentanoate (R02272, EC 5.4.3.8). Catalysed by glutamate-1-semialdehyde 2,1-aminomutase: DU500_03625.
(4) 5-Aminolevulinate => Porphobilinogen. 2 5-Aminolevulinate <=> Porphobilinogen + 2 H2O (R00036, EC 4.2.1.24). Catalysed by porphobilinogen synthase: DU500_03635.
(5) Porphobilinogen => Hydroxymethylbilane. 4 Porphobilinogen + H2O <=> Hydroxymethylbilane + 4 Ammonia (R00084, EC 2.5.1.61). Catalysed by hydroxymethylbilane synthase: DU500_03620.
(6) Hydroxymethylbilane => Uroporphyrinogen III. Hydroxymethylbilane <=> Uroporphyrinogen III + H2O (R03165, EC 4.2.1.75). Catalysed by uroporphyrinogen-III synthase: DU500_03615.
(7) Uroporphyrinogen III => Coproporphyrinogen III. Uroporphyrinogen III <=> Coproporphyrinogen III + 4 CO2 (R03197, EC 4.1.1.37). Catalysed by uroporphyrinogen decarboxylase: hemE (DU500_04280).
(8) Coproporphyrinogen III => Protoporphyrinogen IX. Reaction R03220 or R06895. No gene is listed for this step.
(9) Protoporphyrinogen IX => Protoporphyrin. Protoporphyrinogen IX + 3 Oxygen <=> Protoporphyrin + 3 Hydrogen peroxide (R03222, EC 1.3.3.4). Catalysed by protoporphyrinogen/coproporphyrinogen III oxidase: hemG (DU500_04275).
(10) Protoporphyrin => Heme. Protoporphyrin + Fe2+ <=> Heme + 2 H+ (R00310, EC 4.98.1.1). Catalysed by protoporphyrin/coproporphyrin ferrochelatase: hemH (DU500_04270).

Heme biosynthesis, bacteria, glutamyl-tRNA => coproporphyrin III => heme (module M00926, partly present)
(1) L-Glutamyl-tRNA(Glu) => (S)-4-Amino-5-oxopentanoate. Reaction R04109 (DU500_00155), as in step 2 of module M00121.
(2) (S)-4-Amino-5-oxopentanoate => 5-Aminolevulinate. Reaction R02272 (DU500_03625), as in step 3 of module M00121.
(3) 5-Aminolevulinate => Porphobilinogen. Reaction R00036 (DU500_03635), as in step 4 of module M00121.
(4) Porphobilinogen => Hydroxymethylbilane. Reaction R00084 (DU500_03620), as in step 5 of module M00121.
(5) Hydroxymethylbilane => Uroporphyrinogen III. Reaction R03165 (DU500_03615), as in step 6 of module M00121.
(6) Uroporphyrinogen III => Coproporphyrinogen III. Reaction R03197 (hemE), as in step 7 of module M00121.
(7) Coproporphyrinogen III => Coproporphyrin III. Coproporphyrinogen III + 3 Oxygen <=> Coproporphyrin III + 3 Hydrogen peroxide (R04178, EC 1.3.3.15). Catalysed by protoporphyrinogen/coproporphyrinogen III oxidase: hemG.
(8) Coproporphyrin III => Fe-coproporphyrin III. Fe-coproporphyrin III + 2 H+ <=> Coproporphyrin III + Fe2+ (R11329, EC 4.99.1.9). Catalysed by protoporphyrin/coproporphyrin ferrochelatase: hemH.
(9) Fe-coproporphyrin III => Heme. Fe-coproporphyrin III + 2 Hydrogen peroxide <=> Heme + 2 CO2 + 4 H2O (R11522, EC 1.3.98.5). Catalysed by hydrogen peroxide-dependent heme synthase: DU500_04070.

Siroheme biosynthesis, glutamyl-tRNA => siroheme (module M00846, partly present)
(1) L-Glutamyl-tRNA(Glu) => (S)-4-Amino-5-oxopentanoate. Reaction R04109 (DU500_00155), as in step 2 of module M00121.
(2) (S)-4-Amino-5-oxopentanoate => 5-Aminolevulinate. Reaction R02272 (DU500_03625), as in step 3 of module M00121.
(3) 5-Aminolevulinate => Porphobilinogen. Reaction R00036 (DU500_03635), as in step 4 of module M00121.
(4) Porphobilinogen => Hydroxymethylbilane. Reaction R00084 (DU500_03620), as in step 5 of module M00121.
(5) Hydroxymethylbilane => Uroporphyrinogen III. Reaction R03165 (DU500_03615), as in step 6 of module M00121.
(6) Uroporphyrinogen III => Precorrin 2. 2 S-Adenosyl-L-methionine + Uroporphyrinogen III <=> 2 S-Adenosyl-L-homocysteine + Precorrin 2 (R03194, EC 2.1.1.107). Catalysed by uroporphyrin-III C-methyltransferase: cobA (DU500_03050).
(7) Precorrin 2 => Sirohydrochlorin. Precorrin 2 + NAD+ <=> Sirohydrochlorin + NADH + H+ (R03947, EC 1.3.1.76). Catalysed by precorrin-2 dehydrogenase: DU500_03035.
(8) Sirohydrochlorin => Siroheme. Reaction R02864. No gene is listed for this step.

Cobalamin biosynthesis, cobyrinate a,c-diamide => cobalamin (module M00122, partly present)
(1) Cob(II)yrinate a,c diamide => Adenosyl cobyrinate a,c diamide. 2 ATP + 2 Cob(II)yrinate a,c diamide + [Reduced NADPH---hemoprotein reductase] <=> 2 Triphosphate + 2 Adenosyl cobyrinate a,c diamide + [Oxidized NADPH---hemoprotein reductase] (R12184, EC 2.5.1.17). Catalysed by cob(I)alamin adenosyltransferase: DU500_16145; cob(I)alamin adenosyltransferase: DU500_06220.
(2) Adenosyl cobyrinate a,c diamide => Adenosyl cobyrinate hexaamide. Adenosyl cobyrinate a,c diamide + 4 L-Glutamine + 4 ATP + 4 H2O <=> Adenosyl cobyrinate hexaamide + 4 L-Glutamate + 4 Orthophosphate + 4 ADP (R05225, EC 6.3.5.10). Catalysed by adenosylcobyric acid synthase: DU500_11335.
(3) Adenosyl cobyrinate hexaamide => Adenosyl cobinamide. ATP + Adenosyl cobyrinate hexaamide + (R)-1-Aminopropan-2-ol <=> ADP + Orthophosphate + Adenosyl cobinamide (R07302, EC 6.3.1.10). Catalysed by adenosylcobinamide-phosphate synthase: DU500_06250.
(4) Adenosyl cobinamide => Adenosyl cobinamide phosphate. Reaction R05221 or R06558. No gene is listed for this step.
  Alternative to steps 3-4: Adenosyl cobyrinate hexaamide => Adenosyl cobinamide phosphate. Adenosyl cobyrinate hexaamide + D-1-Aminopropan-2-ol O-phosphate + ATP <=> Adenosyl cobinamide phosphate + ADP + Orthophosphate (R06529, EC 6.3.1.10). Catalysed by adenosylcobinamide-phosphate synthase: DU500_06250.
(5) Adenosyl cobinamide phosphate => Adenosine-GDP-cobinamide. Adenosyl cobinamide phosphate + GTP <=> Adenosine-GDP-cobinamide + Diphosphate (R05222, EC 2.7.7.62). Catalysed by adenosylcobinamide-phosphate guanylyltransferase: DU500_06240.
(6) New starting compound: Dimethylbenzimidazole => N1-(5-Phospho-alpha-D-ribosyl)-5,6-dimethylbenzimidazole. Reaction R04148. No gene is listed for this step.
(7) N1-(5-Phospho-alpha-D-ribosyl)-5,6-dimethylbenzimidazole => alpha-Ribazole. Reaction R04594. No gene is listed for this step.
(8) Adenosine-GDP-cobinamide + alpha-Ribazole => Cobamide coenzyme. Cobamide coenzyme + GMP <=> Adenosine-GDP-cobinamide + alpha-Ribazole (R05223, EC 2.7.8.26). Catalysed by adenosylcobinamide-GDP ribazoletransferase: cobS (DU500_06245).

Further reactions
  Sirohydrochlorin => Cobalt-sirohydrochlorin. Sirohydrochlorin + Cobalt ion <=> Cobalt-sirohydrochlorin + 2 H+ (R05807, EC 4.99.1.3). Catalysed by sirohydrochlorin cobaltochelatase: DU500_03235.
  Fe-coproporphyrin III => Heme. Fe-coproporphyrin III + 2 S-Adenosyl-L-methionine <=> Heme + 2 CO2 + 2 5'-Deoxyadenosine + 2 L-Methionine (R12002, EC 1.3.98.6). Catalysed by AdoMet-dependent heme synthase: DU500_11530.
  Cob(I)yrinate a,c diamide => Adenosyl cobyrinate a,c diamide. Cob(I)yrinate a,c diamide + ATP <=> Adenosyl cobyrinate a,c diamide + Triphosphate (R05220, EC 2.5.1.17). Catalysed by cob(I)alamin adenosyltransferase: DU500_16145; cob(I)alamin adenosyltransferase: DU500_06220.
  Uroporphyrinogen I => Coproporphyrinogen I. Uroporphyrinogen I <=> Coproporphyrinogen I + 4 CO2 (R04972, EC 4.1.1.37). Catalysed by uroporphyrinogen decarboxylase: hemE.
  Fe2+ => Fe3+. Oxygen + 4 Fe2+ + 4 H+ <=> 4 Fe3+ + 2 H2O (R00078, EC 1.16.3.1). Catalysed by bacterioferritin: DU500_05870.
  Heme => Heme O. Heme + H2O + trans,trans-Farnesyl diphosphate <=> Heme O + Diphosphate (R07411, EC 2.5.1.141). Catalysed by heme o synthase: DU500_01795, DU500_10410.
  Heme O => Heme A. Heme O + H2O + 2 Acceptor <=> Heme A + 2 Reduced acceptor (R07412, EC 1.17.99.9). Catalysed by heme a synthase: DU500_16325.
  Adenosyl cobinamide => Adenosyl cobyrinate hexaamide. Adenosyl cobyrinate hexaamide + (R)-1-Aminopropan-2-ol <=> Adenosyl cobinamide + H2O (R05226, EC 3.5.1.90). Catalysed by adenosylcobinamide hydrolase: DU500_06225.
  Cob(I)alamin => Cobamide coenzyme. ATP + Cob(I)alamin <=> Triphosphate + Cobamide coenzyme (R01492, EC 2.5.1.17). Catalysed by cob(I)alamin adenosyltransferase: DU500_16145; cob(I)alamin adenosyltransferase: DU500_06220.
  L-Threonine O-3-phosphate => D-1-Aminopropan-2-ol O-phosphate. L-Threonine O-3-phosphate <=> D-1-Aminopropan-2-ol O-phosphate + CO2 (R06530, EC 4.1.1.81). Catalysed by threonine-phosphate decarboxylase: DU500_06230.
  Cobinamide => Adenosyl cobinamide. ATP + Cobinamide <=> Triphosphate + Adenosyl cobinamide (R07268, EC 2.5.1.17). Catalysed by cob(I)alamin adenosyltransferase: DU500_16145; cob(I)alamin adenosyltransferase: DU500_06220.
